Cardiolipin Biosynthesis CL(22:5(4Z,7Z,10Z,13Z,16Z)/22:5(7Z,10Z,13Z,16Z,19Z)/14:0/18:2(9Z,12Z)) (SMP0255172)

Organism: Homo sapiens
Category: Metabolite Pathway / Metabolic

Summary
Cardiolipin (CL) is an important component of the inner mitochondrial membrane where it constitutes about 20% of the total lipid composition. It is essential for the optimal function of numerous enzymes that are involved in mitochondrial energy metabolism (Wikipedia). Cardiolipin biosynthesis occurs mainly in the mitochondria, but there also exists an alternative synthesis route for CDP-diacylglycerol that takes place in the endoplasmic reticulum. This second route may supplement this pathway. All membrane-localized enzymes are coloured dark green in the image. First, dihydroxyacetone phosphate (or glycerone phosphate) from glycolysis is used by the cytosolic enzyme glycerol-3-phosphate dehydrogenase [NAD(+)] to synthesize sn-glycerol 3-phosphate. Second, the mitochondrial outer membrane enzyme glycerol-3-phosphate acyltransferase esterifies an acyl-group to the sn-1 position of sn-glycerol 3-phosphate to form 1-acyl-sn-glycerol 3-phosphate (lysophosphatidic acid or LPA). Third, the enzyme 1-acyl-sn-glycerol-3-phosphate acyltransferase converts LPA into phosphatidic acid (PA or 1,2-diacyl-sn-glycerol 3-phosphate) by esterifying an acyl-group to the sn-2 position of the glycerol backbone. PA is then transferred to the inner mitochondrial membrane to continue cardiolipin synthesis. Fourth, magnesium-dependent phosphatidate cytidylyltransferase catalyzes the conversion of PA into CDP-diacylglycerol. Fifth, CDP-diacylglycerol--glycerol-3-phosphate 3-phosphatidyltransferase synthesizes phosphatidylglycerophosphate (PGP). Sixth, phosphatidylglycerophosphatase and protein-tyrosine phosphatase dephosphorylates PGP to form phosphatidylglycerol (PG). Last, cardiolipin synthase catalyzes the synthesis of cardiolipin by transferring a phosphatidyl group from a second CDP-diacylglycerol to PG. It requires a divalent metal cation cofactor.

Reactions among these elements
1. Dihydroxyacetone phosphate + NADH => Glycerol 3-phosphate + NAD; catalysed by Glycerol-3-phosphate dehydrogenase [NAD(+)], cytoplasmic (GPD1)
2. Osbondoyl-CoA + Glycerol 3-phosphate => Coenzyme A + LysoPA(22:5(4Z,7Z,10Z,13Z,16Z)/0:0); catalysed by Glycerol-3-phosphate acyltransferase (GPAM)
3. LysoPA(22:5(4Z,7Z,10Z,13Z,16Z)/0:0) + Clupanodonoyl-CoA => PA(22:5(4Z,7Z,10Z,13Z,16Z)/22:5(7Z,10Z,13Z,16Z,19Z)) + Coenzyme A; catalysed by 1-Acyl-sn-glycerol-3-phosphate acyltransferase epsilon (AGPAT5)
4. Cytidine triphosphate + PA(22:5(4Z,7Z,10Z,13Z,16Z)/22:5(7Z,10Z,13Z,16Z,19Z)) => Pyrophosphate + CDP-DG(22:5(4Z,7Z,10Z,13Z,16Z)/22:5(7Z,10Z,13Z,16Z,19Z)); catalysed by Phosphatidate cytidylyltransferase 2 (CDS2)
5. CDP-DG(22:5(4Z,7Z,10Z,13Z,16Z)/22:5(7Z,10Z,13Z,16Z,19Z)) + Glycerol 3-phosphate => PGP(22:5(4Z,7Z,10Z,13Z,16Z)/22:5(7Z,10Z,13Z,16Z,19Z)) + Cytidine monophosphate; catalysed by CDP-diacylglycerol--glycerol-3-phosphate 3-phosphatidyltransferase, mitochondrial (PGS1)

Proteins
Glycerol-3-phosphate dehydrogenase [NAD(+)], cytoplasmic (GPD1, P21695); 1-Acyl-sn-glycerol-3-phosphate acyltransferase epsilon (AGPAT5, Q9NUQ2); Phosphatidate cytidylyltransferase 2 (CDS2, O95674); CDP-diacylglycerol--glycerol-3-phosphate 3-phosphatidyltransferase, mitochondrial (PGS1, Q32NB8); Phosphatidylglycerophosphatase and protein-tyrosine phosphatase 1 (PTPMT1, Q8WUK0); Cardiolipin synthase (CRLS1, Q9UJA2); Glycerol-3-phosphate acyltransferase

Genes in the diagram
GPAM

Metabolites
CDP-DG(14:0/18:2(9Z,12Z)); CDP-DG(22:5(4Z,7Z,10Z,13Z,16Z)/22:5(7Z,10Z,13Z,16Z,19Z)); Clupanodonoyl-CoA; Coenzyme A; Cytidine monophosphate; Cytidine triphosphate; Dihydroxyacetone phosphate; Glycerol 3-phosphate; Hydrogen Ion; LysoPA(22:5(4Z,7Z,10Z,13Z,16Z)/0:0); NAD; NADH; Osbondoyl-CoA; PA(22:5(4Z,7Z,10Z,13Z,16Z)/22:5(7Z,10Z,13Z,16Z,19Z)); PG(16:0/16:0); PGP(22:5(4Z,7Z,10Z,13Z,16Z)/22:5(7Z,10Z,13Z,16Z,19Z)); Phosphate; Pyrophosphate; Water

References
PMID 24549054, PMID 7772607, PMID 14702039, PMID 17974005, PMID 15164054